One subsystem of Eubacterium_hallii_DSM_3353_fna_assembly_RAST_fbamodel_SEED_model (hzauzqy/Exogenous-Nutrients), a genome-scale metabolic model of Anaerobutyricum hallii DSM 3353: 5 reactions and 7 genes.
The model file names no subsystems; reactions are grouped by the subsystem or pathway that their identifiers have in BiGG, VMH, KEGG or MetaCyc, so a group may be only a fragment of its pathway.

reaction | equation | compartment | EC | gene rule | PMID
D-Fructose 1-phosphate D-glyceraldehyde-3-phosphate-lyase | D-fructose-1-phosphate ⇌ Glycerone-phosphate + D-Glyceraldehyde | cytosol_0 | 4.1.2.13 | COBRAProtein49 [Eubacterium_hallii_DSM_3353.fna_assembly.RAST.CDS.1186] or COBRAProtein51 [Eubacterium_hallii_DSM_3353.fna_assembly.RAST.CDS.765] or COBRAProtein50 [Eubacterium_hallii_DSM_3353.fna_assembly.RAST.CDS.1216] | -
Protein-N(pai)-phosphohistidine:sugar N(pai)-phosphotransferase | L-Sorbose + Protein N-pros-phosphohistidine ⇌ L-Sorbose 1P + Protein histidine | cytosol_0 | 2.7.1.69 | COBRAProtein283 [Eubacterium_hallii_DSM_3353.fna_assembly.RAST.CDS.1303] | -
ATP:D-fructose-1-phosphate 6-phosphotransferase | ATP + D-fructose-1-phosphate → H+ + ADP + D-fructose-1,6-bisphosphate | cytosol_0 | 2.7.1.56 | COBRAProtein302 [Eubacterium_hallii_DSM_3353.fna_assembly.RAST.CDS.937] | -
D-sorbitol-6-phosphate:NAD 2-oxidoreductase | NAD + Sorbitol 6-phosphate ⇌ H+ + NADH + D-fructose-6-phosphate | cytosol_0 | 1.1.1.140 | COBRAProtein412 [Eubacterium_hallii_DSM_3353.fna_assembly.RAST.CDS.2881] | -
D-Mannose 6-phosphate 1,6-phosphomutase | D-mannose-6-phosphate ⇌ D-Mannose1-phosphate | cytosol_0 | 5.4.2.8 | COBRAProtein695 [Eubacterium_hallii_DSM_3353.fna_assembly.RAST.CDS.1184] | -

Subsystem: Fructose and mannose metabolism